Pseudomonas_mandelii (AuReMe/HoloInteract), a genome-scale metabolic model of Pseudomonas mandelii: subsystems with one or two reactions (part 3 of 6)

- dTTP + α-D-glucopyranose 1-phosphate + H+ -> dTDP-α-D-glucose + diphosphate in the cytosol. glucose-1-phosphate thymidylyltransferase RfbA, encoded by K3369_RS02270.
- dTDP-α-D-glucose -> dTDP-4-dehydro-6-deoxy-α-D-glucopyranose + H2O in the cytosol. dTDP-glucose 4,6-dehydratase, encoded by K3369_RS02275.
Subsystem: dTDP-D-olivose, dTDP-D-oliose and dTDP-D-mycarose biosynthesis

- dTTP + α-D-glucopyranose 1-phosphate + H+ -> dTDP-α-D-glucose + diphosphate in the cytosol. glucose-1-phosphate thymidylyltransferase RfbA, encoded by K3369_RS02270.
- dTDP-α-D-glucose -> dTDP-4-dehydro-6-deoxy-α-D-glucopyranose + H2O in the cytosol. dTDP-glucose 4,6-dehydratase, encoded by K3369_RS02275.
Subsystem: dTDP-beta-L-4-epi-vancosamine biosynthesis

- dTTP + α-D-glucopyranose 1-phosphate + H+ -> dTDP-α-D-glucose + diphosphate in the cytosol. glucose-1-phosphate thymidylyltransferase RfbA, encoded by K3369_RS02270.
- dTDP-α-D-glucose -> dTDP-4-dehydro-6-deoxy-α-D-glucopyranose + H2O in the cytosol. dTDP-glucose 4,6-dehydratase, encoded by K3369_RS02275.
Subsystem: dTDP-L-megosamine biosynthesis

- dTTP + α-D-glucopyranose 1-phosphate + H+ -> dTDP-α-D-glucose + diphosphate in the cytosol. glucose-1-phosphate thymidylyltransferase RfbA, encoded by K3369_RS02270.
- dTDP-α-D-glucose -> dTDP-4-dehydro-6-deoxy-α-D-glucopyranose + H2O in the cytosol. dTDP-glucose 4,6-dehydratase, encoded by K3369_RS02275.
Subsystem: dTDP-6-deoxy-alpha-D-allose biosynthesis

- dTTP + α-D-glucopyranose 1-phosphate + H+ -> dTDP-α-D-glucose + diphosphate in the cytosol. glucose-1-phosphate thymidylyltransferase RfbA, encoded by K3369_RS02270.
- dTDP-α-D-glucose -> dTDP-4-dehydro-6-deoxy-α-D-glucopyranose + H2O in the cytosol. dTDP-glucose 4,6-dehydratase, encoded by K3369_RS02275.
Subsystem: dTDP-3-acetamido-alpha-D-fucose biosynthesis

- dTTP + α-D-glucopyranose 1-phosphate + H+ -> dTDP-α-D-glucose + diphosphate in the cytosol. glucose-1-phosphate thymidylyltransferase RfbA, encoded by K3369_RS02270.
- dTDP-α-D-glucose -> dTDP-4-dehydro-6-deoxy-α-D-glucopyranose + H2O in the cytosol. dTDP-glucose 4,6-dehydratase, encoded by K3369_RS02275.
Subsystem: dTDP-beta-L-digitoxose biosynthesis

- H+ + pyruvate + D-glyceraldehyde 3-phosphate -> 1-deoxy-D-xylulose 5-phosphate + CO2 in the cytosol. 1-deoxy-D-xylulose-5-phosphate synthase, encoded by K3369_RS27820.
- 1-deoxy-D-xylulose 5-phosphate + 2-iminoacetate + a thiocarboxylated-[ThiS sulfur-carrier protein] -> 2-[(2R,5Z)-2-carboxy-4-methylthiazol-5(2H)-ylidene]ethyl phosphate + 2 H2O + a [ThiS sulfur-carrier protein] in the cytosol. thiazole synthase, encoded by K3369_RS29760.
Subsystem: thiazole component of thiamine diphosphate biosynthesis II

- a (3Z)-alk-3-enoyl-CoA <-> a (2E)-2-enoyl-CoA in the cytosol. delta(3)-delta(2)-enoyl-CoA isomerase, encoded by K3369_RS21460.
Subsystem: fatty acid beta-oxidation III (unsaturated, odd number)

- a (2E)-2-enoyl-CoA + H2O -> a 2,3,4-saturated (3S)-3-hydroxyacyl-CoA in the cytosol. enoyl-CoA hydratase, encoded by (K3369_RS14770) or (K3369_RS21460).
- a 2,3,4-saturated (3S)-3-hydroxyacyl-CoA + NAD+ -> a 2,3,4-saturated 3-oxoacyl-CoA + NADH + H+ in the cytosol. 3-hydroxyacyl-CoA dehydrogenase, encoded by K3369_RS21460.
Subsystem: methyl ketone biosynthesis (engineered)

- a (2E)-2-enoyl-CoA + H2O -> a 2,3,4-saturated (3S)-3-hydroxyacyl-CoA in the cytosol. enoyl-CoA hydratase, encoded by (K3369_RS14770) or (K3369_RS21460).
- a 2,3,4-saturated (3R)-3-hydroxyacyl-CoA <-> a 2,3,4-saturated (3S)-3-hydroxyacyl-CoA in the cytosol. 3-hydroxybutyryl-CoA epimerase, encoded by K3369_RS21460.
Subsystem: unsaturated, even numbered fatty acid beta-oxidation

- coenzyme A + an apo-[EntB aryl-carrier protein] -> a holo-[EntB aryl-carrier protein] + adenosine 3',5'-bisphosphate + H+ in the cytosol. holo-[acyl-carrier-protein] synthase, encoded by K3369_RS23740.
- an apo-[EntF L-seryl-carrier protein] + coenzyme A -> a holo-[EntF L-seryl-carrier protein] + adenosine 3',5'-bisphosphate + H+ in the cytosol. holo-[acyl-carrier-protein] synthase, encoded by K3369_RS23740.
Subsystem: enterobactin biosynthesis

- long chain polyphosphate + H2O -> long chain polyphosphate + phosphate in the cytosol. exopolyphosphatase, encoded by K3369_RS30400.
- ATP + long chain polyphosphate <-> ADP + long chain polyphosphate in the cytosol. polyphosphate kinase 1, encoded by (K3369_RS14985) or (K3369_RS30405).
Subsystem: polyphosphate metabolism

- ATP + riboflavin -> FMN + ADP + H+ in the cytosol. bifunctional riboflavin kinase/FAD synthetase, encoded by K3369_RS27060.
- FMN + ATP + H+ <-> FAD + diphosphate in the cytosol. bifunctional riboflavin kinase/FAD synthetase, encoded by K3369_RS27060.
Subsystem: flavin biosynthesis IV (mammalian)

- FMN + NAD(P)H + 2 H+ -> FMNH2 + NAD(P)+ in the cytosol. FMN reductase, encoded by K3369_RS30180.
- FMN + NADPH + 2 H+ -> FMNH2 + NADP+ in the cytosol. NADPH-dependent FMN reductase, encoded by K3369_RS30180.
Subsystem: bacterial bioluminescence

- formaldehyde + NAD+ + H2O -> formate + NADH + 2 H+ in the cytosol. formaldehyde dehydrogenase, glutathione-independent, encoded by K3369_RS28850.
Subsystem: methanol oxidation to carbon dioxide

- formaldehyde + NAD+ + H2O -> formate + NADH + 2 H+ in the cytosol. formaldehyde dehydrogenase, glutathione-independent, encoded by K3369_RS28850.
Subsystem: formaldehyde oxidation IV (thiol-independent)

- formate [extracellular] + a menaquinone [cytosol] + 2 H+ [cytosol] -> a menaquinol [cytosol] + CO2 [extracellular] + H+ [extracellular]. formate dehydrogenase (menaquinone), encoded by (K3369_RS25825) or (K3369_RS15625) or (K3369_RS02215) or (K3369_RS15620) or (K3369_RS15630).
Subsystem: formate to trimethylamine N-oxide electron transfer

- formate [extracellular] + a menaquinone [cytosol] + 2 H+ [cytosol] -> a menaquinol [cytosol] + CO2 [extracellular] + H+ [extracellular]. formate dehydrogenase (menaquinone), encoded by (K3369_RS25825) or (K3369_RS15625) or (K3369_RS02215) or (K3369_RS15620) or (K3369_RS15630).
Subsystem: formate to dimethyl sulfoxide electron transfer

- formate [extracellular] + a menaquinone [cytosol] + 2 H+ [cytosol] -> a menaquinol [cytosol] + CO2 [extracellular] + H+ [extracellular]. formate dehydrogenase (menaquinone), encoded by (K3369_RS25825) or (K3369_RS15625) or (K3369_RS02215) or (K3369_RS15620) or (K3369_RS15630).
Subsystem: nitrate reduction III (dissimilatory)

- formate [extracellular] + a menaquinone [cytosol] + 2 H+ [cytosol] -> a menaquinol [cytosol] + CO2 [extracellular] + H+ [extracellular]. formate dehydrogenase (menaquinone), encoded by (K3369_RS25825) or (K3369_RS15625) or (K3369_RS02215) or (K3369_RS15620) or (K3369_RS15630).
- a menaquinol [cytosol] + 2 an oxidized [NrfB protein] [extracellular] -> a menaquinone [cytosol] + 2 a reduced [NrfB protein] [extracellular] + 2 H+ [extracellular]. ubiquinol-cytochrome c reductase iron-sulfur subunit, encoded by K3369_RS26195.
Subsystem: formate to nitrite electron transfer

- 4-aminobutanoate + 2-oxoglutarate <-> L-glutamate + succinate semialdehyde in the cytosol. 4-aminobutyrate--2-oxoglutarate transaminase, encoded by K3369_RS01850.
- succinate semialdehyde + NADP+ + H2O -> succinate + NADPH + 2 H+ in the cytosol. succinate-semialdehyde dehydrogenase [NAD(P)+], encoded by K3369_RS01845.
Subsystem: 4-aminobutanoate degradation II

- 4-aminobutanoate + 2-oxoglutarate <-> L-glutamate + succinate semialdehyde in the cytosol. 4-aminobutyrate--2-oxoglutarate transaminase, encoded by K3369_RS01850.
- H2O + L-glutamate + NAD+ <-> 2-oxoglutarate + ammonium + NADH + H+ in the cytosol. NAD-glutamate dehydrogenase, encoded by K3369_RS14210.
Subsystem: 4-aminobutanoate degradation V

- 4-aminobutanoate + 2-oxoglutarate <-> L-glutamate + succinate semialdehyde in the cytosol. 4-aminobutyrate--2-oxoglutarate transaminase, encoded by K3369_RS01850.
Subsystem: 4-aminobutanoate degradation I

- 4-aminobutanoate + 2-oxoglutarate <-> L-glutamate + succinate semialdehyde in the cytosol. 4-aminobutyrate--2-oxoglutarate transaminase, encoded by K3369_RS01850.
Subsystem: PWY-8346

- 4-aminobutanoate + 2-oxoglutarate <-> L-glutamate + succinate semialdehyde in the cytosol. 4-aminobutyrate--2-oxoglutarate transaminase, encoded by K3369_RS01850.
Subsystem: GABA shunt

- 4-aminobutanoate + 2-oxoglutarate <-> L-glutamate + succinate semialdehyde in the cytosol. 4-aminobutyrate--2-oxoglutarate transaminase, encoded by K3369_RS01850.
- succinate semialdehyde + NADP+ + H2O -> succinate + NADPH + 2 H+ in the cytosol. succinate-semialdehyde dehydrogenase [NAD(P)+], encoded by K3369_RS01845.
Subsystem: nicotine degradation I (pyridine pathway)

- 4-aminobutanoate + 2-oxoglutarate <-> L-glutamate + succinate semialdehyde in the cytosol. 4-aminobutyrate--2-oxoglutarate transaminase, encoded by K3369_RS01850.
- succinate semialdehyde + NAD(P)+ + H2O -> NAD(P)H + succinate + 2 H+ in the cytosol. succinate-semialdehyde dehydrogenase [NAD(P)+], encoded by K3369_RS01845.
Subsystem: 4-aminobutanoate degradation III

- a 5,10-methenyltetrahydrofolate + H2O <-> an N10-formyltetrahydrofolate + H+ in the cytosol. bifunctional methylenetetrahydrofolate dehydrogenase/methenyltetrahydrofolate cyclohydrolase FolD, encoded by K3369_RS10925.
- an N10-formyltetrahydrofolate + N1-(5-phospho-β-D-ribosyl)glycinamide <-> a tetrahydrofolate + N2-formyl-N1-(5-phospho-β-D-ribosyl)glycinamide + H+ in the cytosol. phosphoribosylglycinamide formyltransferase, encoded by (K3369_RS22775) or (K3369_RS06130).
Subsystem: tetrahydrofolate salvage from 5,10-methenyltetrahydrofolate

- GDP-α-D-mannose -> GDP-4-dehydro-α-D-rhamnose + H2O in the cytosol. GDP-mannose 4,6-dehydratase, encoded by (K3369_RS00780) or (K3369_RS00785).
Subsystem: GDP-6-deoxy-D-talose biosynthesis

- GDP-α-D-mannose -> GDP-4-dehydro-α-D-rhamnose + H2O in the cytosol. GDP-mannose 4,6-dehydratase, encoded by (K3369_RS00780) or (K3369_RS00785).
Subsystem: GDP-D-perosamine biosynthesis

- GDP-α-D-mannose -> GDP-4-dehydro-α-D-rhamnose + H2O in the cytosol. GDP-mannose 4,6-dehydratase, encoded by (K3369_RS00780) or (K3369_RS00785).
Subsystem: GDP-L-fucose biosynthesis I (from GDP-D-mannose)

- GDP-α-D-mannose -> GDP-4-dehydro-α-D-rhamnose + H2O in the cytosol. GDP-mannose 4,6-dehydratase, encoded by (K3369_RS00780) or (K3369_RS00785).
Subsystem: GDP-L-colitose biosynthesis

- GDP-α-D-mannose -> GDP-4-dehydro-α-D-rhamnose + H2O in the cytosol. GDP-mannose 4,6-dehydratase, encoded by (K3369_RS00780) or (K3369_RS00785).
Subsystem: GDP-mycosamine biosynthesis

- GDP-α-D-mannose -> GDP-4-dehydro-α-D-rhamnose + H2O in the cytosol. GDP-mannose 4,6-dehydratase, encoded by (K3369_RS00780) or (K3369_RS00785).
Subsystem: GDP-N-formyl-alpha-D-perosamine biosynthesis

- GDP-α-D-mannose -> GDP-4-dehydro-α-D-rhamnose + H2O in the cytosol. GDP-mannose 4,6-dehydratase, encoded by (K3369_RS00780) or (K3369_RS00785).
Subsystem: PWY-8225

- GDP-α-D-mannose -> GDP-4-dehydro-α-D-rhamnose + H2O in the cytosol. GDP-mannose 4,6-dehydratase, encoded by (K3369_RS00780) or (K3369_RS00785).
Subsystem: GDP-D-rhamnose biosynthesis

- D-glycerate + ATP -> H+ + 2-phospho-D-glycerate + ADP in the cytosol. glycerate kinase, encoded by (K3369_RS14560) or (K3369_RS22975).
Subsystem: 2-O-alpha-mannosyl-D-glycerate degradation

- UTP + α-D-glucopyranose 1-phosphate + H+ <-> UDP-α-D-glucose + diphosphate in the cytosol. UTP--glucose-1-phosphate uridylyltransferase GalU, encoded by (K3369_RS16555) or (K3369_RS21230).
- α-D-glucopyranose 1-phosphate <-> D-glucopyranose 6-phosphate in the cytosol. phosphoglucomutase (alpha-D-glucose-1,6-bisphosphate-dependent), encoded by K3369_RS15795.
Subsystem: UDP-alpha-D-glucose biosynthesis I

- UTP + α-D-glucopyranose 1-phosphate + H+ <-> UDP-α-D-glucose + diphosphate in the cytosol. UTP--glucose-1-phosphate uridylyltransferase GalU, encoded by (K3369_RS16555) or (K3369_RS21230).
- UDP-α-D-glucose <-> UDP-α-D-galactose in the cytosol. UDP-glucose 4-epimerase GalE, encoded by (K3369_RS18320) or (K3369_RS21225).
Subsystem: stachyose degradation

- D-glucopyranose + ATP -> D-glucopyranose 6-phosphate + ADP + H+ in the cytosol. glucokinase, encoded by K3369_RS24375.
- α-D-glucopyranose 1-phosphate <-> D-glucopyranose 6-phosphate in the cytosol. phosphoglucomutase (alpha-D-glucose-1,6-bisphosphate-dependent), encoded by K3369_RS15795.
Subsystem: GDP-glucose biosynthesis

- D-glucopyranose + ATP -> D-glucopyranose 6-phosphate + ADP + H+ in the cytosol. glucokinase, encoded by K3369_RS24375.
- α-D-glucopyranose 1-phosphate <-> D-glucopyranose 6-phosphate in the cytosol. phosphoglucomutase (alpha-D-glucose-1,6-bisphosphate-dependent), encoded by K3369_RS15795.
Subsystem: trehalose degradation V

- α,α-trehalose 6-phosphate + H2O -> D-glucopyranose 6-phosphate + D-glucopyranose in the cytosol. alpha,alpha-phosphotrehalase, encoded by K3369_RS25545.
- D-glucopyranose + ATP -> D-glucopyranose 6-phosphate + ADP + H+ in the cytosol. glucokinase, encoded by K3369_RS24375.
Subsystem: trehalose degradation I (low osmolarity)

- D-glucopyranose + ATP -> D-glucopyranose 6-phosphate + ADP + H+ in the cytosol. glucokinase, encoded by K3369_RS24375.
Subsystem: trehalose degradation IV

- D-glucopyranose + ATP -> D-glucopyranose 6-phosphate + ADP + H+ in the cytosol. glucokinase, encoded by K3369_RS24375.
Subsystem: trehalose degradation II (cytosolic)

- ATP + D-gluconate -> H+ + D-gluconate 6-phosphate + ADP in the cytosol. gluconokinase, encoded by K3369_RS24195.
Subsystem: L-idonate degradation

- ATP + D-gluconate -> H+ + D-gluconate 6-phosphate + ADP in the cytosol. gluconokinase, encoded by K3369_RS24195.
Subsystem: D-gluconate degradation

- D-glucono-1,5-lactone + H2O -> H+ + D-gluconate in the cytosol. D-Glucono-1,5-lactone lactonohydrolase, no gene assigned.
- ATP + D-gluconate -> H+ + D-gluconate 6-phosphate + ADP in the cytosol. gluconokinase, encoded by K3369_RS24195.
Subsystem: sorbitol biosynthesis II

- D-glucono-1,5-lactone + H2O -> H+ + D-gluconate in the cytosol. D-Glucono-1,5-lactone lactonohydrolase, no gene assigned.
Subsystem: glucose degradation (oxidative)

- H2O + L-glutamate + NAD+ <-> 2-oxoglutarate + ammonium + NADH + H+ in the cytosol. NAD-glutamate dehydrogenase, encoded by K3369_RS14210.
Subsystem: L-glutamate degradation I

- H2O + L-glutamate + NAD+ <-> 2-oxoglutarate + ammonium + NADH + H+ in the cytosol. NAD-glutamate dehydrogenase, encoded by K3369_RS14210.
- (E)-glutaconyl-CoA [cytosol] + H+ [cytosol] + Na+ [cytosol] -> CO2 [cytosol] + crotonyl-CoA [cytosol] + Na+ [extracellular]. decarboxylation-driven active transmembrane transporter, encoded by K3369_RS29605.
Subsystem: L-glutamate degradation XI (reductive Stickland reaction)

- H2O + L-glutamate + NAD+ <-> 2-oxoglutarate + ammonium + NADH + H+ in the cytosol. NAD-glutamate dehydrogenase, encoded by K3369_RS14210.
Subsystem: ethene biosynthesis IV (engineered)

- L-glutamine + 2-oxoglutarate + NADPH + H+ -> 2 L-glutamate + NADP+ in the cytosol. glutamate synthase large subunit, encoded by K3369_RS03010.
Subsystem: L-glutamine degradation II

- L-glutamine + H2O -> L-glutamate + ammonia + H+ in the cytosol. glutaminase, encoded by (K3369_RS03680) or (K3369_RS13325).
Subsystem: glutaminyl-tRNAgln biosynthesis via transamidation

- L-glutamine + H2O -> L-glutamate + ammonia + H+ in the cytosol. glutaminase, encoded by (K3369_RS03680) or (K3369_RS13325).
Subsystem: L-glutamate biosynthesis I

- L-glutamine + H2O -> L-glutamate + ammonia + H+ in the cytosol. glutaminase, encoded by (K3369_RS03680) or (K3369_RS13325).
Subsystem: L-asparagine biosynthesis III (tRNA-dependent)

- L-glutamine + H2O -> L-glutamate + ammonia + H+ in the cytosol. glutaminase, encoded by (K3369_RS03680) or (K3369_RS13325).
- ammonium + L-glutamate + ATP -> H+ + L-glutamine + ADP + phosphate in the cytosol. glutamine synthetase, encoded by (K3369_RS23815) or (K3369_RS14930) or (K3369_RS30145) or (K3369_RS30140) or (K3369_RS02680) or (K3369_RS15485) or (K3369_RS00655) or (K3369_RS18955) or (K3369_RS08235) or (K3369_RS18610) or (K3369_RS11845).
Subsystem: ammonia assimilation cycle III

- L-glutamine + H2O -> L-glutamate + ammonia + H+ in the cytosol. glutaminase, encoded by (K3369_RS03680) or (K3369_RS13325).
Subsystem: L-glutamine degradation I

- ammonium + L-glutamate + ATP -> H+ + L-glutamine + ADP + phosphate in the cytosol. glutamine synthetase, encoded by (K3369_RS23815) or (K3369_RS14930) or (K3369_RS30145) or (K3369_RS30140) or (K3369_RS02680) or (K3369_RS15485) or (K3369_RS00655) or (K3369_RS18955) or (K3369_RS08235) or (K3369_RS18610) or (K3369_RS11845).
Subsystem: L-glutamine biosynthesis I

- ammonium + L-glutamate + ATP -> H+ + L-glutamine + ADP + phosphate in the cytosol. glutamine synthetase, encoded by (K3369_RS23815) or (K3369_RS14930) or (K3369_RS30145) or (K3369_RS30140) or (K3369_RS02680) or (K3369_RS15485) or (K3369_RS00655) or (K3369_RS18955) or (K3369_RS08235) or (K3369_RS18610) or (K3369_RS11845).
Subsystem: ammonia assimilation cycle II

- ammonium + L-glutamate + ATP -> H+ + L-glutamine + ADP + phosphate in the cytosol. glutamine synthetase, encoded by (K3369_RS23815) or (K3369_RS14930) or (K3369_RS30145) or (K3369_RS30140) or (K3369_RS02680) or (K3369_RS15485) or (K3369_RS00655) or (K3369_RS18955) or (K3369_RS08235) or (K3369_RS18610) or (K3369_RS11845).
Subsystem: ammonia assimilation cycle I

- 2 glutathione + hydrogen peroxide -> glutathione disulfide + 2 H2O in the cytosol. glutathione peroxidase, encoded by (K3369_RS05450) or (K3369_RS09760).
- glutathione disulfide + NADPH + H+ -> 2 glutathione + NADP+ in the cytosol. glutathione-disulfide reductase, encoded by K3369_RS16550.
Subsystem: glutathione-peroxide redox reactions

- L-glutamate + L-cysteine + ATP -> γ-L-glutamyl-L-cysteine + ADP + phosphate + H+ in the cytosol. glutamate-cysteine ligase, encoded by (K3369_RS12020) or (K3369_RS02065).
- glycine + γ-L-glutamyl-L-cysteine + ATP -> H+ + glutathione + ADP + phosphate in the cytosol. glutathione synthase, encoded by K3369_RS29650.
Subsystem: glutathione biosynthesis

- L-glutamate + L-cysteine + ATP -> γ-L-glutamyl-L-cysteine + ADP + phosphate + H+ in the cytosol. glutamate-cysteine ligase, encoded by (K3369_RS12020) or (K3369_RS02065).
Subsystem: homoglutathione biosynthesis

- L-glutamate + L-cysteine + ATP -> γ-L-glutamyl-L-cysteine + ADP + phosphate + H+ in the cytosol. glutamate-cysteine ligase, encoded by (K3369_RS12020) or (K3369_RS02065).
Subsystem: ergothioneine biosynthesis I (bacteria)

- L-glutamate + ATP -> γ-L-glutamyl 5-phosphate + ADP in the cytosol. glutamate 5-kinase, encoded by K3369_RS27080.
- γ-L-glutamyl 5-phosphate + NADPH + H+ -> L-glutamate-5-semialdehyde + phosphate + NADP+ in the cytosol. glutamate-5-semialdehyde dehydrogenase, encoded by K3369_RS27660.
Subsystem: L-ornithine biosynthesis II

- glycerone phosphate + NAD(P)H + H+ -> sn-glycerol 3-phosphate + NAD(P)+ in the cytosol. NAD(P)H-dependent glycerol-3-phosphate dehydrogenase, encoded by K3369_RS23570.
- α-D-glucopyranose 1-phosphate <-> D-glucopyranose 6-phosphate in the cytosol. phosphoglucomutase (alpha-D-glucose-1,6-bisphosphate-dependent), encoded by K3369_RS15795.
Subsystem: glucosylglycerol biosynthesis

- glycerol + ATP <-> H+ + sn-glycerol 3-phosphate + ADP in the cytosol. glycerol kinase GlpK, encoded by K3369_RS25175.
- an electron-transfer quinone + sn-glycerol 3-phosphate -> an electron-transfer quinol + glycerone phosphate in the cytosol. glycerol-3-phosphate dehydrogenase, encoded by K3369_RS25185.
Subsystem: glycerol degradation I

- an oxidized electron carrier + glycolate -> a reduced two electron carrier + glyoxylate in the cytosol. glycolate oxidase subunit GlcF, encoded by (K3369_RS11930) or (K3369_RS11925) or (K3369_RS11920).
- acetyl-CoA + H2O + glyoxylate -> H+ + (S)-malate + coenzyme A in the cytosol. malate synthase G, encoded by K3369_RS28760.
Subsystem: glycolate and glyoxylate degradation II

- an oxidized electron carrier + glycolate -> a reduced two electron carrier + glyoxylate in the cytosol. glycolate oxidase subunit GlcF, encoded by (K3369_RS11930) or (K3369_RS11925) or (K3369_RS11920).
Subsystem: glycolate and glyoxylate degradation III

- a glycerophosphodiester + H2O -> an alcohol + sn-glycerol 3-phosphate + H+ in the cytosol. glycerophosphodiester phosphodiesterase, encoded by K3369_RS24085.
- an electron-transfer quinone + sn-glycerol 3-phosphate -> an electron-transfer quinol + glycerone phosphate in the cytosol. glycerol-3-phosphate dehydrogenase, encoded by K3369_RS25185.
Subsystem: glycerophosphodiester degradation

- L-serine + a tetrahydrofolate <-> glycine + a 5,10-methylenetetrahydrofolate + H2O in the cytosol. serine hydroxymethyltransferase, encoded by (K3369_RS27175) or (K3369_RS28880).
Subsystem: glycine betaine degradation II (mammalian)

- L-serine + a tetrahydrofolate <-> glycine + a 5,10-methylenetetrahydrofolate + H2O in the cytosol. serine hydroxymethyltransferase, encoded by (K3369_RS27175) or (K3369_RS28880).
Subsystem: glycine biosynthesis I

- (R)-S-lactoylglutathione <-> methylglyoxal + glutathione in the cytosol. lactoylglutathione lyase, encoded by K3369_RS16525.
- (R)-S-lactoylglutathione + H2O -> H+ + glutathione + (R)-lactate in the cytosol. hydroxyacylglutathione hydrolase, encoded by K3369_RS14010.
Subsystem: PWY-5386-1

- (R)-S-lactoylglutathione <-> methylglyoxal + glutathione in the cytosol. lactoylglutathione lyase, encoded by K3369_RS16525.
- (R)-S-lactoylglutathione + H2O -> H+ + glutathione + (R)-lactate in the cytosol. hydroxyacylglutathione hydrolase, encoded by K3369_RS14010.
Subsystem: methylglyoxal degradation I

- GTP + H2O -> H+ + formate + 7,8-dihydroneopterin 3'-triphosphate in the cytosol. GTP cyclohydrolase I FolE, encoded by (K3369_RS22345) or (K3369_RS00665) or (K3369_RS05515) or (K3369_RS16800).
Subsystem: erythro-tetrahydrobiopterin biosynthesis I

- GTP + H2O -> H+ + formate + 7,8-dihydroneopterin 3'-triphosphate in the cytosol. GTP cyclohydrolase I FolE, encoded by (K3369_RS22345) or (K3369_RS00665) or (K3369_RS05515) or (K3369_RS16800).
- 7,8-dihydropterin + H2O + H+ -> 7,8-dihydrolumazine + ammonium in the cytosol. dihydropterin deaminase, encoded by K3369_RS21730.
Subsystem: drosopterin and aurodrosopterin biosynthesis

- GTP + H2O -> H+ + formate + 7,8-dihydroneopterin 3'-triphosphate in the cytosol. GTP cyclohydrolase I FolE, encoded by (K3369_RS22345) or (K3369_RS00665) or (K3369_RS05515) or (K3369_RS16800).
Subsystem: threo-tetrahydrobiopterin biosynthesis

- GTP + H2O -> H+ + formate + 7,8-dihydroneopterin 3'-triphosphate in the cytosol. GTP cyclohydrolase I FolE, encoded by (K3369_RS22345) or (K3369_RS00665) or (K3369_RS05515) or (K3369_RS16800).
- 6-(hydroxymethyl)-7,8-dihydropterin + ATP -> H+ + (7,8-dihydropterin-6-yl)methyl diphosphate + AMP in the cytosol. 2-amino-4-hydroxy-6- hydroxymethyldihydropteridine diphosphokinase, encoded by (K3369_RS26825) or (K3369_RS28555).
Subsystem: 6-hydroxymethyl-dihydropterin diphosphate biosynthesis IV (Plasmodium)

- 4-guanidinobutyramide + H2O -> ammonium + 4-guanidinobutanoate in the cytosol. amidase, encoded by (K3369_RS12025) or (K3369_RS07680) or (K3369_RS13960).
Subsystem: L-arginine degradation X (arginine monooxygenase pathway)

- guanine + 5-phospho-α-D-ribose 1-diphosphate -> GMP + diphosphate in the cytosol. xanthine phosphoribosyltransferase, encoded by (K3369_RS00010) or (K3369_RS26370).
Subsystem: guanine and guanosine salvage II

- guanosine + phosphate <-> guanine + α-D-ribose-1-phosphate in the cytosol. pyrimidine/purine nucleoside phosphorylase, encoded by K3369_RS09905.
- guanine + 5-phospho-α-D-ribose 1-diphosphate -> GMP + diphosphate in the cytosol. xanthine phosphoribosyltransferase, encoded by (K3369_RS00010) or (K3369_RS26370).
Subsystem: guanine and guanosine salvage

- D-erythro-7,8-dihydroneopterin -> glycolaldehyde + 6-(hydroxymethyl)-7,8-dihydropterin in the cytosol. dihydroneopterin aldolase, encoded by (K3369_RS05510) or (K3369_RS28560).
- 6-(hydroxymethyl)-7,8-dihydropterin + ATP -> H+ + (7,8-dihydropterin-6-yl)methyl diphosphate + AMP in the cytosol. 2-amino-4-hydroxy-6- hydroxymethyldihydropteridine diphosphokinase, encoded by (K3369_RS26825) or (K3369_RS28555).
Subsystem: 6-hydroxymethyl-dihydropterin diphosphate biosynthesis II (Methanocaldococcus)

- 6-(hydroxymethyl)-7,8-dihydropterin + ATP -> H+ + (7,8-dihydropterin-6-yl)methyl diphosphate + AMP in the cytosol. 2-amino-4-hydroxy-6- hydroxymethyldihydropteridine diphosphokinase, encoded by (K3369_RS26825) or (K3369_RS28555).
Subsystem: 6-hydroxymethyl-dihydropterin diphosphate biosynthesis V (Pyrococcus)

- (7,8-dihydropterin-6-yl)methyl diphosphate + 4-aminobenzoate -> 7,8-dihydropteroate + diphosphate in the cytosol. dihydropteroate synthase, encoded by K3369_RS04865.
- L-glutamate + tetrahydropteroate + ATP -> 5,6,7,8-tetrahydrofolate + phosphate + ADP + H+ in the cytosol. bifunctional tetrahydrofolate synthase/dihydrofolate synthase, encoded by K3369_RS20615.
Subsystem: tetrahydrofolate biosynthesis II

- protoheme + (2E,6E)-farnesyl diphosphate + H2O -> ferroheme o + diphosphate in the cytosol. heme o biosynthesis, encoded by (K3369_RS01325) or (K3369_RS25955).
Subsystem: heme a biosynthesis

- uroporphyrinogen-III + 4 H+ -> coproporphyrinogen III + 4 CO2 in the cytosol. uroporphyrinogen decarboxylase, encoded by K3369_RS03020.
- 2 S-adenosyl-L-methionine + coproporphyrinogen III -> protoporphyrinogen IX + 2 CO2 + 2 L-methionine + 2 5'-deoxyadenosine in the cytosol. oxygen-independent coproporphyrinogen III oxidase, encoded by (K3369_RS21615) or (K3369_RS15035) or (K3369_RS29740).
Subsystem: 3,8-divinyl-chlorophyllide a biosynthesis II (anaerobic)

- all apo-acyl carrier proteins + coenzyme A -> adenosine 3',5'-bisphosphate + all holo-acyl carrier proteins + H+ in the cytosol. holo-[acyl-carrier-protein] synthase, encoded by K3369_RS23740.
Subsystem: acyl carrier protein activation

- 5-methyltetrahydropteroyl tri-L-glutamate + L-homocysteine -> tetrahydropteroyl tri-L-glutamate + L-methionine in the cytosol. 5-methyltetrahydropteroyltriglutamate-- homocysteine S-methyltransferase, encoded by (K3369_RS17080) or (K3369_RS25310).
- a 5-methyltetrahydrofolate + L-homocysteine -> L-methionine + a tetrahydrofolate in the cytosol. methionine synthase, encoded by K3369_RS17080.
Subsystem: L-methionine biosynthesis III

- 5-methyltetrahydropteroyl tri-L-glutamate + L-homocysteine -> tetrahydropteroyl tri-L-glutamate + L-methionine in the cytosol. 5-methyltetrahydropteroyltriglutamate-- homocysteine S-methyltransferase, encoded by (K3369_RS17080) or (K3369_RS25310).
- a 5-methyltetrahydrofolate + L-homocysteine -> L-methionine + a tetrahydrofolate in the cytosol. methionine synthase, encoded by K3369_RS17080.
Subsystem: L-methionine biosynthesis I

- 5-methyltetrahydropteroyl tri-L-glutamate + L-homocysteine -> tetrahydropteroyl tri-L-glutamate + L-methionine in the cytosol. 5-methyltetrahydropteroyltriglutamate-- homocysteine S-methyltransferase, encoded by (K3369_RS17080) or (K3369_RS25310).
- ATP + L-methionine + H2O -> S-adenosyl-L-methionine + phosphate + diphosphate in the cytosol. methionine adenosyltransferase, encoded by K3369_RS29170.
Subsystem: S-adenosyl-L-methionine salvage I

- a 5-methyltetrahydrofolate + L-homocysteine -> L-methionine + a tetrahydrofolate in the cytosol. methionine synthase, encoded by K3369_RS17080.
Subsystem: L-methionine salvage from L-homocysteine

- L-homoserine + acetyl-CoA <-> O-acetyl-L-homoserine + coenzyme A in the cytosol. homoserine O-acetyltransferase, encoded by K3369_RS29720.
Subsystem: L-homocysteine biosynthesis

- L-homoserine + ATP -> O-phospho-L-homoserine + ADP + H+ in the cytosol. homoserine kinase, encoded by K3369_RS01270.
- O-phospho-L-homoserine + H2O -> phosphate + L-threonine in the cytosol. threonine synthase, encoded by K3369_RS06190.
Subsystem: L-threonine biosynthesis

- (S)-3-hydroxy-3-methylglutaryl-CoA -> acetoacetate + acetyl-CoA in the cytosol. hydroxymethylglutaryl-CoA lyase, encoded by (K3369_RS11150) or (K3369_RS07780).
Subsystem: mevalonate degradation

- D-glycerate + NAD(P)+ <-> hydroxypyruvate + NAD(P)H + H+ in the cytosol. D-glycerate dehydrogenase, encoded by (K3369_RS05715) or (K3369_RS14575).
Subsystem: L-serine biosynthesis II

- aldehydo-D-arabinose 5-phosphate <-> D-arabinofuranose 5-phosphate in the cytosol. RXN-16804, no gene assigned.
- D-arabinofuranose 5-phosphate + H2O + phosphoenolpyruvate -> 3-deoxy-D-manno-octulosonate 8-phosphate + phosphate in the cytosol. 3-deoxy-8-phosphooctulonate synthase, encoded by K3369_RS06940.
Subsystem: CMP-8-amino-3,8-dideoxy-D-manno-octulosonate biosynthesis

- CMP-3-deoxy-β-D-manno-octulosonate + lipid IVA (E. coli) -> α-Kdo-(2→6)-lipid IVA (E. coli) + CMP + H+ in the cytosol. lipid IV(A) 3-deoxy-D-manno-octulosonic acid transferase, encoded by K3369_RS03395.
Subsystem: Kdo transfer to lipid IVA II

- CMP-3-deoxy-β-D-manno-octulosonate + lipid IVA (E. coli) -> α-Kdo-(2→6)-lipid IVA (E. coli) + CMP + H+ in the cytosol. lipid IV(A) 3-deoxy-D-manno-octulosonic acid transferase, encoded by K3369_RS03395.
Subsystem: Kdo transfer to lipid IVA I

- 2-dehydro-3-deoxy-D-gluconate 6-phosphate -> D-glyceraldehyde 3-phosphate + pyruvate in the cytosol. bifunctional 4-hydroxy-2-oxoglutarate aldolase/2-dehydro-3-deoxy-phosphogluconate aldolase, encoded by K3369_RS24310.
Subsystem: D-galacturonate degradation I

- 2-dehydro-3-deoxy-D-gluconate 6-phosphate -> D-glyceraldehyde 3-phosphate + pyruvate in the cytosol. bifunctional 4-hydroxy-2-oxoglutarate aldolase/2-dehydro-3-deoxy-phosphogluconate aldolase, encoded by K3369_RS24310.
Subsystem: D-fructuronate degradation

- 2-dehydro-3-deoxy-D-gluconate 6-phosphate -> D-glyceraldehyde 3-phosphate + pyruvate in the cytosol. bifunctional 4-hydroxy-2-oxoglutarate aldolase/2-dehydro-3-deoxy-phosphogluconate aldolase, encoded by K3369_RS24310.
Subsystem: 3,6-anhydro-alpha-L-galactopyranose degradation

- D-gluconate 6-phosphate -> 2-dehydro-3-deoxy-D-gluconate 6-phosphate + H2O in the cytosol. phosphogluconate dehydratase, encoded by K3369_RS24380.
- 2-dehydro-3-deoxy-D-gluconate 6-phosphate -> D-glyceraldehyde 3-phosphate + pyruvate in the cytosol. bifunctional 4-hydroxy-2-oxoglutarate aldolase/2-dehydro-3-deoxy-phosphogluconate aldolase, encoded by K3369_RS24310.
Subsystem: Entner-Doudoroff shunt

- 2-dehydro-3-deoxy-D-gluconate 6-phosphate -> D-glyceraldehyde 3-phosphate + pyruvate in the cytosol. bifunctional 4-hydroxy-2-oxoglutarate aldolase/2-dehydro-3-deoxy-phosphogluconate aldolase, encoded by K3369_RS24310.
Subsystem: 4-deoxy-L-threo-hex-4-enopyranuronate degradation

- 2-dehydro-3-deoxy-D-gluconate 6-phosphate -> D-glyceraldehyde 3-phosphate + pyruvate in the cytosol. bifunctional 4-hydroxy-2-oxoglutarate aldolase/2-dehydro-3-deoxy-phosphogluconate aldolase, encoded by K3369_RS24310.
Subsystem: D-glucosaminate degradation

- α-D-glucose 6-phosphate <-> β-D-fructofuranose 6-phosphate in the cytosol. glucose-6-phosphate isomerase, encoded by K3369_RS26845.
- β-D-fructofuranose 6-phosphate + L-glutamine <-> D-glucosamine 6-phosphate + L-glutamate in the cytosol. glutamine--fructose-6-phosphate transaminase (isomerizing), encoded by K3369_RS00840.
Subsystem: UDP-N-acetyl-D-galactosamine biosynthesis III

- an electron-transfer quinone + (S)-lactate -> an electron-transfer quinol + pyruvate in the cytosol. lactate oxidation, encoded by K3369_RS13400.
Subsystem: L-lactaldehyde degradation (aerobic)

- L-rhamnonate -> H2O + 2-dehydro-3-deoxy-L-rhamnonate in the cytosol. L-rhamnonate dehydratase, encoded by K3369_RS20545.
Subsystem: L-rhamnose degradation II

- L-rhamnonate -> H2O + 2-dehydro-3-deoxy-L-rhamnonate in the cytosol. L-rhamnonate dehydratase, encoded by K3369_RS20545.
Subsystem: L-rhamnose degradation III

- a dodecanoyl-[acp] + α-Kdo-(2->4)-α-Kdo-(2->6)-lipid IVA (E. coli) -> α-Kdo-(2->4)-α-Kdo-(2->6)-(lauroyl)-lipid IVA (E. coli) + a soluble [acyl-carrier protein] in the cytosol. lipid A biosynthesis lauroyl acyltransferase, encoded by K3369_RS22430.
Subsystem: superpathway of (Kdo)2-lipid A biosynthesis